Escherichia_23 (cgj-tang/MAMBO_MCMC_run): Pantothenate and CoA biosynthesis
Organism: Escherichia coli O26:H11 str. 11368
15 reactions and 12 genes.
The model file names no subsystems; reactions are grouped by the subsystem or pathway that their identifiers have in BiGG, VMH, KEGG or MetaCyc, so a group may be only a fragment of its pathway.

- H2O + Pantetheine ⇌ PAN + Cysteamine in the cytosol_0. pantetheine amidohydrolase (EC 3.5.1.92), encoded by fig|573235.3.peg.2557.
- ATP + PAN ⇌ ADP + H+ + 4-phosphopantothenate in the cytosol_0. ATP:pantothenate 4'-phosphotransferase (EC 2.7.1.33), encoded by (fig|573235.3.peg.5241) or (fig|573235.3.peg.5241).
- CTP + L-Cysteine + 4-phosphopantothenate → PPi + CMP + 2 H+ + (R)-4'-Phosphopantothenoyl-L-cysteine in the cytosol_0. 4 Phosphopantothenate L cysteine ligase (EC 6.3.2.5), encoded by fig|573235.3.peg.5111.
- ATP + N-Pantothenoylcysteine ⇌ ADP + H+ + (R)-4'-Phosphopantothenoyl-L-cysteine in the cytosol_0. ATP:pantothenate 4'-phosphotransferase (EC 2.7.1.33), encoded by fig|573235.3.peg.5241.
- H+ + (R)-4'-Phosphopantothenoyl-L-cysteine → CO2 + Phosphopantetheine in the cytosol_0. N-[(R)-4'-Phosphopantothenoyl]-L-cysteine carboxy-lyase (EC 4.1.1.36), encoded by (fig|573235.3.peg.5111) and (fig|573235.3.peg.5111).
- ATP + Phosphopantetheine ⇌ PPi + Dephospho-CoA in the cytosol_0. ATP:pantetheine-4'-phosphate adenylyltransferase (EC 2.7.7.3), encoded by fig|573235.3.peg.5116.
- ATP + Dephospho-CoA → ADP + CoA + H+ in the cytosol_0. ATP:dephospho-CoA 3'-phosphotransferase (EC 2.7.1.24), encoded by fig|573235.3.peg.108.
- ATP + Pantetheine ⇌ ADP + H+ + Phosphopantetheine in the cytosol_0. ATP:pantothenate 4'-phosphotransferase (EC 2.7.1.33, 2.7.1.34), encoded by fig|573235.3.peg.5241.
- ATP + L-Cysteine + 4-phosphopantothenate → PPi + AMP + 2 H+ + (R)-4'-Phosphopantothenoyl-L-cysteine in the cytosol_0. 4 Phosphopantothenate L cysteine ligase (EC 6.3.2.5, 6.3.2.51), encoded by fig|573235.3.peg.5111.
- NADP + Pantoate ⇌ NADPH + H+ + 2-Dehydropantoate in the cytosol_0. Pantoate NADP 2 oxidoreductase (EC 1.1.1.169), encoded by (fig|573235.3.peg.4957) or (fig|573235.3.peg.462) or (fig|573235.3.peg.462).
- H2O + 3-Methyl-2-oxobutanoate + 5-10-Methylenetetrahydrofolate ⇌ Tetrahydrofolate + 2-Dehydropantoate in the cytosol_0. 5 10 Methylenetetrahydrofolate 3 methyl 2 oxobutanoate hydroxymethyltransferase (EC 2.1.2.11), encoded by (fig|573235.3.peg.138) or (fig|573235.3.peg.5271).
- NADPH + H+ + ALCTT ⇌ NADP + 2,3-Dihydroxy-isovalerate in the cytosol_0. 2,3-Dihydroxy-3-methylbutanoate:NADP+ oxidoreductase (isomerizing) (EC 1.1.1.86), encoded by (fig|573235.3.peg.4957) or (fig|573235.3.peg.4957).
- 2,3-Dihydroxy-isovalerate → H2O + 3-Methyl-2-oxobutanoate in the cytosol_0. 2,3-Dihydroxy-3-methylbutanoate hydro-lyase (EC 4.2.1.9), encoded by fig|573235.3.peg.4960.
- H2O + ACP → 2 H+ + Phosphopantetheine + apo-ACP in the cytosol_0. [Acyl-carrier-protein] 4'-pantetheine-phosphohydrolase (EC 3.1.4.14), encoded by fig|573235.3.peg.440.
- CoA + apo-ACP ⇌ Adenosine 3-5-bisphosphate + ACP in the cytosol_0. CoA:apo-[acyl-carrier-protein] pantetheinephosphotransferase (EC 2.7.8.-, 2.7.8.7), encoded by fig|573235.3.peg.3681.

Genes: fig|573235.3.peg.5111, fig|573235.3.peg.4960, fig|573235.3.peg.108, fig|573235.3.peg.5116, fig|573235.3.peg.440, fig|573235.3.peg.3681, fig|573235.3.peg.5241, fig|573235.3.peg.2557, fig|573235.3.peg.4957, fig|573235.3.peg.462, fig|573235.3.peg.138, fig|573235.3.peg.5271